Transport, Inner Membrane in an organism or community that the file does not name (part 1 of 2)
Subsystem of lane122s000542_bin.1.s (franciscozorrilla/soil_auxo), a genome-scale metabolic model of an organism or community that the file does not name. It holds 136 reactions and 101 genes.
The model file names no subsystems; reactions are grouped by the subsystem or pathway that their identifiers have in BiGG, VMH, KEGG or MetaCyc, so a group may be only a fragment of its pathway.

1. 1,2 diacylglycerol transport via flipping (periplasm to cytoplasm, n-C16:0)
   1,2-Diacyl-sn-glycerol (dihexadecanoyl, n-C16:0) [periplasm] -> 1,2-Diacyl-sn-glycerol (dihexadecanoyl, n-C16:0) [cytosol]

2. 1,2 diacylglycerol transport via flipping (periplasm to cytoplasm, n-C16:1)
   1,2-Diacyl-sn-glycerol (dihexadec-9-enoyl, n-C16:1) [periplasm] -> 1,2-Diacyl-sn-glycerol (dihexadec-9-enoyl, n-C16:1) [cytosol]

3. 1,2 diacylglycerol transport via flipping (periplasm to cytoplasm, n-C18:1)
   1,2-Diacyl-sn-glycerol (dioctadec-11-enoyl, n-C18:1) [periplasm] -> 1,2-Diacyl-sn-glycerol (dioctadec-11-enoyl, n-C18:1) [cytosol]

4. 2 5 diketo D gluconate transport via proton symport  reversible  periplasm
   2,5-diketo-D-gluconate [periplasm] + H+ [periplasm] -> 2,5-diketo-D-gluconate [cytosol] + H+ [cytosol]

5. 2-Acyl-sn-glycero-3-phosphoethanolamine (n-C12:0) transporter via facilitated diffusion (periplasm)
   2-Acyl-sn-glycero-3-phosphoethanolamine (n-C12:0) [periplasm] -> 2-Acyl-sn-glycero-3-phosphoethanolamine (n-C12:0) [cytosol]

6. 2-Acyl-sn-glycero-3-phosphoethanolamine (n-C14:1) transporter via facilitated diffusion (periplasm)
   2-Acyl-sn-glycero-3-phosphoethanolamine (n-C14:1) [periplasm] -> 2-Acyl-sn-glycero-3-phosphoethanolamine (n-C14:1) [cytosol]

7. 2-Acyl-sn-glycero-3-phosphoethanolamine (n-C16:0) transporter via facilitated diffusion (periplasm)
   2-Acyl-sn-glycero-3-phosphoethanolamine (n-C16:0) [periplasm] -> 2-Acyl-sn-glycero-3-phosphoethanolamine (n-C16:0) [cytosol]

8. 2-Acyl-sn-glycero-3-phosphoethanolamine (n-C16:1) transporter via facilitated diffusion (periplasm)
   2-Acyl-sn-glycero-3-phosphoethanolamine (n-C16:1) [periplasm] -> 2-Acyl-sn-glycero-3-phosphoethanolamine (n-C16:1) [cytosol]

9. 2-Acyl-sn-glycero-3-phosphoethanolamine (n-C18:1) transporter via facilitated diffusion (periplasm)
   2-Acyl-sn-glycero-3-phosphoethanolamine (n-C18:1) [periplasm] -> 2-Acyl-sn-glycero-3-phosphoethanolamine (n-C18:1) [cytosol]

10. 2-Acyl-sn-glycero-3-phosphoglycerol (n-C14:0) transporter via facilitated diffusion (periplasm)
   2-Acyl-sn-glycero-3-phosphoglycerol (n-C14:0) [periplasm] -> 2-Acyl-sn-glycero-3-phosphoglycerol (n-C14:0) [cytosol]

11. 2-Acyl-sn-glycero-3-phosphoglycerol (n-C18:0) transporter via facilitated diffusion (periplasm)
   2-Acyl-sn-glycero-3-phosphoglycerol (n-C18:0) [periplasm] -> 2-Acyl-sn-glycero-3-phosphoglycerol (n-C18:0) [cytosol]

12. 5-Dehydro-D-gluconate transport via proton symport, reversible (periplasm)
   5-Dehydro-D-gluconate [periplasm] + H+ [periplasm] -> 5-Dehydro-D-gluconate [cytosol] + H+ [cytosol]
   Genes: NODE_1_length_931149_cov_187_710032_844

13. N-Acetyl-D-glucosamine transport via PEP:Pyr PTS  (periplasm)
   N-Acetyl-D-glucosamine [periplasm] + Phosphoenolpyruvate [cytosol] -> N-Acetyl-D-glucosamine 6-phosphate [cytosol] + Pyruvate [cytosol]
   Genes: NODE_1_length_931149_cov_187_710032_40

14. 2-oxoglutarate reversible transport via symport (periplasm)
   2-Oxoglutarate [periplasm] + H+ [periplasm] -> 2-Oxoglutarate [cytosol] + H+ [cytosol]
   Genes: NODE_3_length_309738_cov_197_104995_74

15. D-alanyl-D-alanine (DalaDala) transport via ABC system (periplasm)
   D-Alanyl-D-alanine [periplasm] + ATP [cytosol] + H2O [cytosol] -> ADP [cytosol] + D-Alanyl-D-alanine [cytosol] + H+ [cytosol] + Phosphate [cytosol]
   Genes: (NODE_1_length_931149_cov_187_710032_492 and NODE_1_length_931149_cov_187_710032_494 and NODE_5_length_236978_cov_173_385697_34) or (NODE_11_length_100808_cov_153_565605_56 and NODE_11_length_100808_cov_153_565605_57 and NODE_5_length_236978_cov_173_385697_34 and NODE_5_length_236978_cov_173_385697_35) or (NODE_11_length_100808_cov_153_565605_56 and NODE_1_length_931149_cov_187_710032_141 and NODE_5_length_236978_cov_173_385697_34 and NODE_5_length_236978_cov_173_385697_35) or (NODE_1_length_931149_cov_187_710032_492 and NODE_1_length_931149_cov_187_710032_493 and NODE_1_length_931149_cov_187_710032_494 and NODE_5_length_236978_cov_173_385697_34) or (NODE_10_length_131541_cov_145_015198_2 and NODE_11_length_100808_cov_153_565605_56 and NODE_1_length_931149_cov_187_710032_492 and NODE_5_length_236978_cov_173_385697_34 and NODE_5_length_236978_cov_173_385697_35) or (NODE_10_length_131541_cov_145_015198_2 and NODE_1_length_931149_cov_187_710032_492 and NODE_1_length_931149_cov_187_710032_493 and NODE_5_length_236978_cov_173_385697_34 and NODE_5_length_236978_cov_173_385697_35)

16. L-alanine transport via ABC system (periplasm)
   L-Alanine [periplasm] + ATP [cytosol] + H2O [cytosol] -> ADP [cytosol] + L-Alanine [cytosol] + H+ [cytosol] + Phosphate [cytosol]
   Genes: (NODE_1_length_931149_cov_187_710032_126 and NODE_1_length_931149_cov_187_710032_127) or (NODE_1_length_931149_cov_187_710032_126 and NODE_1_length_931149_cov_187_710032_127 and NODE_1_length_931149_cov_187_710032_129)

17. L-aspartate transport via ABC system (periplasm), EC 3.6.3.21
   L-Aspartate [periplasm] + ATP [cytosol] + H2O [cytosol] -> ADP [cytosol] + L-Aspartate [cytosol] + H+ [cytosol] + Phosphate [cytosol]
   Genes: NODE_6_length_236960_cov_146_078786_16

18. Succinate:aspartate antiporter (periplasm)
   L-Aspartate [periplasm] + Succinate [cytosol] <-> L-Aspartate [cytosol] + Succinate [periplasm]
   Genes: NODE_1_length_931149_cov_187_710032_501 or NODE_7_length_231275_cov_158_784103_98

19. Succintate transport via proton symport (3 H) (periplasm)
   3 H+ [periplasm] + Succinate [periplasm] -> 3 H+ [cytosol] + Succinate [cytosol]
   Genes: NODE_1_length_931149_cov_187_710032_501 or NODE_7_length_231275_cov_158_784103_98

20. Succinate:fumarate antiporter (periplasm)
   Fumarate [periplasm] + Succinate [cytosol] <-> Fumarate [cytosol] + Succinate [periplasm]
   Genes: NODE_1_length_931149_cov_187_710032_501 or NODE_7_length_231275_cov_158_784103_98

21. Fumarate transport via diffusion in (periplasm)
   Fumarate [periplasm] <-> Fumarate [cytosol]

22. Succinate:malate antiporter (periplasm)
   L-Malate [periplasm] + Succinate [cytosol] <-> L-Malate [cytosol] + Succinate [periplasm]
   Genes: NODE_1_length_931149_cov_187_710032_501 or NODE_7_length_231275_cov_158_784103_98

23. Succinate:D-tartrate antiporter (periplasm)
   Succinate [cytosol] + D-tartrate [periplasm] <-> Succinate [periplasm] + D-tartrate [cytosol]
   Genes: NODE_7_length_231275_cov_158_784103_98

24. L-asparate transport via proton symport (3 H) (periplasm)
   L-Aspartate [periplasm] + 3 H+ [periplasm] -> L-Aspartate [cytosol] + 3 H+ [cytosol]
   Genes: NODE_1_length_931149_cov_187_710032_501 or NODE_7_length_231275_cov_158_784103_98

25. Butanesulfonate transport via ABC system (periplasm)
   ATP [cytosol] + Butanesulfonate [periplasm] + H2O [cytosol] -> ADP [cytosol] + Butanesulfonate [cytosol] + H+ [cytosol] + Phosphate [cytosol]
   Genes: NODE_2_length_640104_cov_155_374550_319 or NODE_2_length_640104_cov_155_374550_562 or (NODE_15_length_62505_cov_164_725620_22 and NODE_1_length_931149_cov_187_710032_523) or (NODE_15_length_62505_cov_164_725620_23 and NODE_5_length_236978_cov_173_385697_204) or (NODE_4_length_302355_cov_185_326345_98 and NODE_5_length_236978_cov_173_385697_204) or (NODE_5_length_236978_cov_173_385697_205 and NODE_6_length_236960_cov_146_078786_207) or (NODE_1_length_931149_cov_187_710032_810 and NODE_1_length_931149_cov_187_710032_811 and NODE_1_length_931149_cov_187_710032_812)

26. Calcium transport via ABC system (periplasm), EC 3.6.3.8
   ATP [cytosol] + Calcium [periplasm] + H2O [cytosol] -> ADP [cytosol] + Calcium [cytosol] + H+ [cytosol] + Phosphate [cytosol]

27. Cadmium (Cd+2) transport out via proton antiport (periplasm)
   Cadmium [cytosol] + H+ [periplasm] + Potassium [periplasm] -> Cadmium [periplasm] + H+ [cytosol] + Potassium [cytosol]
   Genes: NODE_1_length_931149_cov_187_710032_393

28. Cellobiose transport via PEPPyr PTS
   Cellobiose [extracellular space] + Phosphoenolpyruvate [cytosol] -> 6-Phospho-beta-D-glucosyl-(1,4)-D-glucose [cytosol] + Pyruvate [cytosol]
   Genes: NODE_1_length_931149_cov_187_710032_40

29. L-Cysteinylglycine (Cys-Gly) transport via ABC system (periplasm)
   ATP [cytosol] + Cys Gly [periplasm] + H2O [cytosol] -> ADP [cytosol] + Cys Gly [cytosol] + H+ [cytosol] + Phosphate [cytosol]
   Genes: (NODE_11_length_100808_cov_153_565605_56 and NODE_11_length_100808_cov_153_565605_57 and NODE_5_length_236978_cov_173_385697_34 and NODE_5_length_236978_cov_173_385697_35) or (NODE_11_length_100808_cov_153_565605_56 and NODE_1_length_931149_cov_187_710032_141 and NODE_5_length_236978_cov_173_385697_34 and NODE_5_length_236978_cov_173_385697_35) or (NODE_10_length_131541_cov_145_015198_2 and NODE_11_length_100808_cov_153_565605_56 and NODE_1_length_931149_cov_187_710032_492 and NODE_5_length_236978_cov_173_385697_34 and NODE_5_length_236978_cov_173_385697_35) or (NODE_10_length_131541_cov_145_015198_2 and NODE_1_length_931149_cov_187_710032_492 and NODE_1_length_931149_cov_187_710032_493 and NODE_5_length_236978_cov_173_385697_34 and NODE_5_length_236978_cov_173_385697_35)

30. Choline transport via ABC system (periplasm)
   ATP [cytosol] + Choline [periplasm] + H2O [cytosol] -> ADP [cytosol] + Choline [cytosol] + H+ [cytosol] + Phosphate [cytosol]
   Genes: NODE_1_length_931149_cov_187_710032_800

31. CO2 transporter via diffusion (periplasm)
   CO2 [periplasm] <-> CO2 [cytosol]
   Genes: none (spontaneous)

32. Cobalt transport out via proton antiporter (periplasm)
   Co2+ [cytosol] + H+ [periplasm] + Potassium [periplasm] -> Co2+ [periplasm] + H+ [cytosol] + Potassium [cytosol]
   Genes: NODE_1_length_931149_cov_187_710032_393

33. Copper transport via ABC system (periplasm), EC 3.6.3.4
   ATP [cytosol] + Copper [periplasm] + H2O [cytosol] -> ADP [cytosol] + Copper [cytosol] + H+ [cytosol] + Phosphate [cytosol]
   Genes: NODE_1_length_931149_cov_187_710032_653 and NODE_1_length_931149_cov_187_710032_689

34. L-cysteine export via ABC system (cytoplasm to periplasm), EC 3.6.3.21
   ATP [cytosol] + L-Cysteine [cytosol] + H2O [cytosol] -> ADP [cytosol] + L-Cysteine [periplasm] + H+ [cytosol] + Phosphate [cytosol]
   Genes: NODE_9_length_152742_cov_150_557764_139

35. 1-deoxy-d-xyluose transport
   1-deoxy-D-xylulose [periplasm] + H+ [periplasm] -> 1-deoxy-D-xylulose [cytosol] + H+ [cytosol]

36. Ethanesulfonate transport via ABC system (periplasm)
   ATP [cytosol] + Ethanesulfonate [periplasm] + H2O [cytosol] -> ADP [cytosol] + Ethanesulfonate [cytosol] + H+ [cytosol] + Phosphate [cytosol]
   Genes: NODE_2_length_640104_cov_155_374550_319 or NODE_2_length_640104_cov_155_374550_562 or (NODE_15_length_62505_cov_164_725620_22 and NODE_1_length_931149_cov_187_710032_523) or (NODE_5_length_236978_cov_173_385697_205 and NODE_6_length_236960_cov_146_078786_207) or (NODE_1_length_931149_cov_187_710032_810 and NODE_1_length_931149_cov_187_710032_811 and NODE_1_length_931149_cov_187_710032_812)

37. Iron (III) transport via ABC system (GTP) (periplasm)
   Iron (Fe3+) [periplasm] + GTP [cytosol] + H2O [cytosol] -> Iron (Fe3+) [cytosol] + GDP [cytosol] + H+ [cytosol] + Phosphate [cytosol]
   Genes: NODE_11_length_100808_cov_153_565605_80

38. Enterochelin transport2 via ABC system periplasm
   ATP [cytosol] + Enterochelin [cytosol] + H2O [cytosol] -> ADP [cytosol] + Enterochelin [periplasm] + H+ [cytosol] + Phosphate [cytosol]
   Genes: NODE_8_length_161753_cov_174_913778_28

39. Enterochelin transport (secretion)
   Enterochelin [cytosol] + H+ [periplasm] -> Enterochelin [periplasm] + H+ [cytosol]
   Genes: NODE_2_length_640104_cov_155_374550_453 or NODE_3_length_309738_cov_197_104995_119

40. Fructose transport via PEP:Pyr PTS (f6p generating) (periplasm)
   D-Fructose [periplasm] + Phosphoenolpyruvate [cytosol] -> D-Fructose 6-phosphate [cytosol] + Pyruvate [cytosol]
   Genes: NODE_1_length_931149_cov_187_710032_40

41. D-fructose transport via PEP:Pyr PTS (periplasm)
   D-Fructose [periplasm] + Phosphoenolpyruvate [cytosol] -> D-Fructose 1-phosphate [cytosol] + Pyruvate [cytosol]
   Genes: NODE_1_length_931149_cov_187_710032_40

42. Fumarate transport via proton symport (3 H) (periplasm)
   Fumarate [periplasm] + 3 H+ [periplasm] -> Fumarate [cytosol] + 3 H+ [cytosol]
   Genes: NODE_1_length_931149_cov_187_710032_501 or NODE_7_length_231275_cov_158_784103_98

43. Sn-glycerol-3-phosphocholine transport via ABC system (periplasm)
   ATP [cytosol] + Sn-Glycero-3-phosphocholine [periplasm] + H2O [cytosol] -> ADP [cytosol] + Sn-Glycero-3-phosphocholine [cytosol] + H+ [cytosol] + Phosphate [cytosol]
   Genes: (NODE_4_length_302355_cov_185_326345_242 and NODE_8_length_161753_cov_174_913778_61) or (NODE_7_length_231275_cov_158_784103_22 and NODE_8_length_161753_cov_174_913778_61) or (NODE_2_length_640104_cov_155_374550_103 and NODE_7_length_231275_cov_158_784103_22 and NODE_8_length_161753_cov_174_913778_61)

44. Sn-glycerol-3-phosphoethanolamine transport via ABC system (periplasm)
   ATP [cytosol] + Sn-Glycero-3-phosphoethanolamine [periplasm] + H2O [cytosol] -> ADP [cytosol] + Sn-Glycero-3-phosphoethanolamine [cytosol] + H+ [cytosol] + Phosphate [cytosol]
   Genes: (NODE_4_length_302355_cov_185_326345_242 and NODE_8_length_161753_cov_174_913778_61) or (NODE_7_length_231275_cov_158_784103_22 and NODE_8_length_161753_cov_174_913778_61) or (NODE_2_length_640104_cov_155_374550_103 and NODE_7_length_231275_cov_158_784103_22 and NODE_8_length_161753_cov_174_913778_61)

45. Sn-glycerol-3-phosphoglycerol transport via ABC system (periplasm)
   ATP [cytosol] + Glycerophosphoglycerol [periplasm] + H2O [cytosol] -> ADP [cytosol] + Glycerophosphoglycerol [cytosol] + H+ [cytosol] + Phosphate [cytosol]
   Genes: (NODE_4_length_302355_cov_185_326345_242 and NODE_8_length_161753_cov_174_913778_61) or (NODE_7_length_231275_cov_158_784103_22 and NODE_8_length_161753_cov_174_913778_61) or (NODE_2_length_640104_cov_155_374550_103 and NODE_7_length_231275_cov_158_784103_22 and NODE_8_length_161753_cov_174_913778_61)

46. Sn-glycerol-3-phosphoethanolamine transport via ABC system (periplasm)
   ATP [cytosol] + Sn-Glycero-3-phospho-1-inositol [periplasm] + H2O [cytosol] -> ADP [cytosol] + Sn-Glycero-3-phospho-1-inositol [cytosol] + H+ [cytosol] + Phosphate [cytosol]
   Genes: (NODE_4_length_302355_cov_185_326345_242 and NODE_8_length_161753_cov_174_913778_61) or (NODE_7_length_231275_cov_158_784103_22 and NODE_8_length_161753_cov_174_913778_61) or (NODE_2_length_640104_cov_155_374550_103 and NODE_7_length_231275_cov_158_784103_22 and NODE_8_length_161753_cov_174_913778_61)

47. Sn-glycerol-3-phosphoserine transport via ABC system (periplasm)
   ATP [cytosol] + Glycerophosphoserine [periplasm] + H2O [cytosol] -> ADP [cytosol] + Glycerophosphoserine [cytosol] + H+ [cytosol] + Phosphate [cytosol]
   Genes: (NODE_4_length_302355_cov_185_326345_242 and NODE_8_length_161753_cov_174_913778_61) or (NODE_7_length_231275_cov_158_784103_22 and NODE_8_length_161753_cov_174_913778_61) or (NODE_2_length_640104_cov_155_374550_103 and NODE_7_length_231275_cov_158_784103_22 and NODE_8_length_161753_cov_174_913778_61)

48. D-galactarte transport via proton symport, reversible (periplasm)
   D-Galactarate [periplasm] + H+ [periplasm] -> D-Galactarate [cytosol] + H+ [cytosol]
   Genes: NODE_1_length_931149_cov_187_710032_347

49. D-galactose transport via ABC system (periplasm), EC 3.6.3.17
   ATP [cytosol] + D-Galactose [periplasm] + H2O [cytosol] -> ADP [cytosol] + D-Galactose [cytosol] + H+ [cytosol] + Phosphate [cytosol]
   Genes: NODE_4_length_302355_cov_185_326345_7 or (NODE_1_length_931149_cov_187_710032_183 and NODE_1_length_931149_cov_187_710032_184 and NODE_1_length_931149_cov_187_710032_185) or (NODE_1_length_931149_cov_187_710032_183 and NODE_1_length_931149_cov_187_710032_184 and NODE_1_length_931149_cov_187_710032_186) or (NODE_1_length_931149_cov_187_710032_183 and NODE_1_length_931149_cov_187_710032_184 and NODE_1_length_931149_cov_187_710032_185 and NODE_1_length_931149_cov_187_710032_186)

50. D-gluconate transport via proton symport, reversible (periplasm)
   D-Gluconate [periplasm] + H+ [periplasm] -> D-Gluconate [cytosol] + H+ [cytosol]
   Genes: NODE_1_length_931149_cov_187_710032_844

51. D-glucuronate transport via proton symport, reversible (periplasm)
   D-Glucuronate [periplasm] + H+ [periplasm] -> D-Glucuronate [cytosol] + H+ [cytosol]
   Genes: NODE_6_length_236960_cov_146_078786_148

52. D-glucose transport via ABC system (periplasm), EC 3.6.3.17
   ATP [cytosol] + D-Glucose [periplasm] + H2O [cytosol] -> ADP [cytosol] + D-Glucose [cytosol] + H+ [cytosol] + Phosphate [cytosol]
   Genes: NODE_4_length_302355_cov_185_326345_7

53. D-glucose transport via PEP:Pyr PTS (periplasm)
   D-Glucose [periplasm] + Phosphoenolpyruvate [cytosol] -> D-Glucose 6-phosphate [cytosol] + Pyruvate [cytosol]
   Genes: NODE_1_length_931149_cov_187_710032_40

54. L-glutamate transport via ABC system (periplasm), EC 3.6.3.21
   ATP [cytosol] + L-Glutamate [periplasm] + H2O [cytosol] -> ADP [cytosol] + L-Glutamate [cytosol] + H+ [cytosol] + Phosphate [cytosol]
   Genes: NODE_6_length_236960_cov_146_078786_16

55. Sn-Glycerol 3-phosphate transport via ABC system (periplasm), EC 3.6.3.20
   ATP [cytosol] + Glycerol 3-phosphate [periplasm] + H2O [cytosol] -> ADP [cytosol] + Glycerol 3-phosphate [cytosol] + H+ [cytosol] + Phosphate [cytosol]
   Genes: (NODE_4_length_302355_cov_185_326345_242 and NODE_8_length_161753_cov_174_913778_61) or (NODE_7_length_231275_cov_158_784103_22 and NODE_8_length_161753_cov_174_913778_61) or (NODE_2_length_640104_cov_155_374550_103 and NODE_7_length_231275_cov_158_784103_22 and NODE_8_length_161753_cov_174_913778_61)

56. D-glycerate transport via proton symport, reversible (periplasm)
   (R)-Glycerate [periplasm] + H+ [periplasm] -> (R)-Glycerate [cytosol] + H+ [cytosol]
   Genes: NODE_1_length_931149_cov_187_710032_347

57. Glycerol transport via channel (periplasm)
   Glycerol [cytosol] <-> Glycerol [periplasm]
   Genes: none (spontaneous)

58. Guanine transport in via proton symport (periplasm)
   Guanine [periplasm] + H+ [periplasm] -> Guanine [cytosol] + H+ [cytosol]
   Genes: NODE_7_length_231275_cov_158_784103_65

59. H2O transport via diffusion (periplasm)
   H2O [periplasm] <-> H2O [cytosol]
   Genes: NODE_16_length_49529_cov_170_385768_26 (can also be spontaneous)

60. 3-hydroxycinnamic acid transport via proton symport, reversible (periplasm)
   3-hydroxycinnamic acid [periplasm] + H+ [periplasm] -> 3-hydroxycinnamic acid [cytosol] + H+ [cytosol]

61. L-histidine transport via ABC system (periplasm), EC 3.6.3.21
   ATP [cytosol] + H2O [cytosol] + L-Histidine [periplasm] -> ADP [cytosol] + H+ [cytosol] + L-Histidine [cytosol] + Phosphate [cytosol]
   Genes: NODE_12_length_97434_cov_187_317070_45 or NODE_12_length_97434_cov_187_317070_81 or (NODE_12_length_97434_cov_187_317070_45 and NODE_4_length_302355_cov_185_326345_98 and NODE_4_length_302355_cov_185_326345_99)

62. H+/K+ gastric/non-gastric P-ATPase and ABC ATPase (periplasm), EC 3.6.3.10, 3.6.3.12
   ATP [cytosol] + H2O [cytosol] + Potassium [periplasm] -> ADP [cytosol] + H+ [periplasm] + Potassium [cytosol] + Phosphate [cytosol]
   Genes: NODE_2_length_640104_cov_155_374550_190

63. Hypoxanthine transport in via proton symport (periplasm)
   H+ [periplasm] + Hypoxanthine [periplasm] -> H+ [cytosol] + Hypoxanthine [cytosol]
   Genes: NODE_7_length_231275_cov_158_784103_65

64. Hypoxanthine transport (periplasm)
   Hypoxanthine [periplasm] <-> Hypoxanthine [cytosol]

65. L-idonate transport via proton symport, reversible (periplasm), EC 3.6.3
   H+ [periplasm] + L-Idonate [periplasm] -> H+ [cytosol] + L-Idonate [cytosol]
   Genes: NODE_1_length_931149_cov_187_710032_844

66. L-isoleucine transport via ABC system (periplasm)
   ATP [cytosol] + H2O [cytosol] + L-Isoleucine [periplasm] -> ADP [cytosol] + H+ [cytosol] + L-Isoleucine [cytosol] + Phosphate [cytosol]
   Genes: (NODE_1_length_931149_cov_187_710032_126 and NODE_1_length_931149_cov_187_710032_127) or (NODE_1_length_931149_cov_187_710032_126 and NODE_1_length_931149_cov_187_710032_127 and NODE_1_length_931149_cov_187_710032_129)

67. Isethionate transport via ABC system (periplasm)
   ATP [cytosol] + H2O [cytosol] + Isethionic acid [periplasm] -> ADP [cytosol] + H+ [cytosol] + Isethionic acid [cytosol] + Phosphate [cytosol]
   Genes: NODE_2_length_640104_cov_155_374550_319 or NODE_2_length_640104_cov_155_374550_562 or (NODE_15_length_62505_cov_164_725620_22 and NODE_1_length_931149_cov_187_710032_523) or (NODE_15_length_62505_cov_164_725620_23 and NODE_5_length_236978_cov_173_385697_204) or (NODE_4_length_302355_cov_185_326345_98 and NODE_5_length_236978_cov_173_385697_204) or (NODE_5_length_236978_cov_173_385697_205 and NODE_6_length_236960_cov_146_078786_207) or (NODE_1_length_931149_cov_187_710032_810 and NODE_1_length_931149_cov_187_710032_811 and NODE_1_length_931149_cov_187_710032_812)

68. Lactose transport via proton aniport (periplasm)
   H+ [periplasm] + Lactose [cytosol] -> H+ [cytosol] + Lactose [periplasm]
   Genes: NODE_8_length_161753_cov_174_913778_52

69. L-leucine transport via ABC system (periplasm)
   ATP [cytosol] + H2O [cytosol] + L-Leucine [periplasm] -> ADP [cytosol] + H+ [cytosol] + L-Leucine [cytosol] + Phosphate [cytosol]
   Genes: (NODE_1_length_931149_cov_187_710032_126 and NODE_1_length_931149_cov_187_710032_127) or (NODE_1_length_931149_cov_187_710032_126 and NODE_1_length_931149_cov_187_710032_127 and NODE_1_length_931149_cov_187_710032_129) or (NODE_1_length_931149_cov_187_710032_126 and NODE_1_length_931149_cov_187_710032_127 and NODE_1_length_931149_cov_187_710032_129 and NODE_1_length_931149_cov_187_710032_130)

70. Maltohexaose transport via ABC system (periplasm)
   ATP [cytosol] + H2O [cytosol] + Maltohexaose [periplasm] -> ADP [cytosol] + H+ [cytosol] + Maltohexaose [cytosol] + Phosphate [cytosol]
   Genes: NODE_12_length_97434_cov_187_317070_3 or (NODE_12_length_97434_cov_187_317070_3 and NODE_2_length_640104_cov_155_374550_562 and NODE_5_length_236978_cov_173_385697_165) or (NODE_12_length_97434_cov_187_317070_3 and NODE_5_length_236978_cov_173_385697_165 and NODE_9_length_152742_cov_150_557764_23)

71. Malate transport via proton symport (3 H) (periplasm)
   3 H+ [periplasm] + L-Malate [periplasm] -> 3 H+ [cytosol] + L-Malate [cytosol]
   Genes: NODE_1_length_931149_cov_187_710032_501 or NODE_7_length_231275_cov_158_784103_98

72. Cytosine transport in via proton symport  periplasm
   5-Methylcytosine [periplasm] + H+ [periplasm] -> 5-Methylcytosine [cytosol] + H+ [cytosol]

73. Methanol reversible transport via diffusion (periplasm)
   Methanol [periplasm] <-> Methanol [cytosol]
   Genes: none (spontaneous)

74. D-methionine transport via ABC system (periplasm)
   ATP [cytosol] + H2O [cytosol] + D-Methionine [periplasm] -> ADP [cytosol] + H+ [cytosol] + D-Methionine [cytosol] + Phosphate [cytosol]
   Genes: (NODE_1_length_931149_cov_187_710032_830 and NODE_1_length_931149_cov_187_710032_831) or (NODE_1_length_931149_cov_187_710032_831 and NODE_1_length_931149_cov_187_710032_832) or (NODE_1_length_931149_cov_187_710032_830 and NODE_1_length_931149_cov_187_710032_831 and NODE_1_length_931149_cov_187_710032_832)